Model Exported from COBRA Toolbox (emilpaulitz/PCM): glycerolipid metabolism
Organism: an organism or community that the file does not name
6 reactions and 3 genes.

reaction | equation | compartment | EC | gene rule | PMID
R02241: acyl-CoA:1-acyl-sn-glycerol-3-phosphate 2-O-acyltransferase | Phosphatidate + Coenzyme A -> Acyl-CoA + 1-Acyl-sn-glycerol 3-phosphate | chloroplast | - | ATZin9_4G38040 | -
R00851: acyl-CoA:sn-glycerol-3-phosphate 1-O-acyltransferase | Acyl-CoA + sn-Glycerol 3-phosphate -> 2 H+, proton + 1-Acyl-sn-glycerol 3-phosphate + Coenzyme A | chloroplast | - | ATZin9_1G38540 | -
R00847_REV: ATP:glycerol 3-phosphotransferase (reversible) | Adenosine 5-diphosphate + H+, proton + sn-Glycerol 3-phosphate -> Adenosine 5-triphosphate + Glycerol | chloroplast | - | - | -
R00847: ATP:glycerol 3-phosphotransferase | Adenosine 5-triphosphate + Glycerol -> Adenosine 5-diphosphate + H+, proton + sn-Glycerol 3-phosphate | chloroplast | - | - | -
R00851_REV: acyl-CoA:sn-glycerol-3-phosphate 1-O-acyltransferase (reversible) | 2 H+, proton + 1-Acyl-sn-glycerol 3-phosphate + Coenzyme A -> Acyl-CoA + sn-Glycerol 3-phosphate | chloroplast | - | ATZin9_1G38540 | -
SQD1: UDP-sulfoquinovose synthase | UDP-Glucose + H+, proton + Sulfite -> H2O, water + UDP-6-sulfoquinovose | chloroplast | 3.13.1.1 | ATZin9_4G40430 | -